A KEGG organism pathway
Organism: Novosphingobium sp. Gsoil 351 (Prokaryotes > Bacteria > Alphaproteobacteria > Novosphingobium)
Projected from a reference pathway through KEGG orthologs, so not all of it need apply to this organism.
Only part of this genome's gene assignments is listed here.

Reaction sequence 1:
Step 1: IMP => Xanthosine 5'-phosphate. IMP + NAD+ + H2O <=> Xanthosine 5'-phosphate + NADH + H+ (R01130, EC 1.1.1.205). Catalysed by IMP dehydrogenase: guaB (GKE62_03815).
Step 2: Xanthosine 5'-phosphate => GMP. ATP + Xanthosine 5'-phosphate + Ammonia <=> AMP + Diphosphate + GMP (R01230, EC 6.3.5.2). Catalysed by GMP synthase (glutamine-hydrolysing): guaA (GKE62_09470). Alternatively: ATP + Xanthosine 5'-phosphate + L-Glutamine + H2O <=> AMP + Diphosphate + GMP + L-Glutamate (R01231, EC 6.3.5.2). Catalysed by GMP synthase (glutamine-hydrolysing): guaA.
Step 3: GMP <=> GDP. ATP + GMP <=> ADP + GDP (R00332, EC 2.7.4.8). Catalysed by guanylate kinase: GKE62_03555.
Step 4: GDP <=> GTP. ATP + GDP <=> ADP + GTP (R00330, EC 2.7.4.6). Catalysed by nucleoside-diphosphate kinase: GKE62_03175.

Reaction sequence 2:
Step 1: IMP => N6-(1,2-Dicarboxyethyl)-AMP. GTP + IMP + L-Aspartate <=> GDP + Orthophosphate + N6-(1,2-Dicarboxyethyl)-AMP (R01135, EC 6.3.4.4). Catalysed by adenylosuccinate synthase: GKE62_06445.
Step 2: N6-(1,2-Dicarboxyethyl)-AMP => AMP. N6-(1,2-Dicarboxyethyl)-AMP <=> Fumarate + AMP (R01083, EC 4.3.2.2). Catalysed by adenylosuccinate lyase: GKE62_02650.
Step 3: AMP <=> ADP. ATP + AMP <=> 2 ADP (R00127, EC 2.7.4.3). Catalysed by adenylate kinase: GKE62_06910.
Step 4: ADP <=> ATP. ATP + NDP <=> ADP + Nucleoside triphosphate (R00331, EC 2.7.4.6). Catalysed by nucleoside-diphosphate kinase: GKE62_03175.

Reaction sequence 3:
Step 1: ADP => dADP. dADP + Thioredoxin disulfide + H2O <=> Thioredoxin + ADP (R02017, EC 1.17.4.1). Catalysed by ribonucleoside-diphosphate reductase alpha chain: GKE62_09540; ribonucleoside-diphosphate reductase beta chain: GKE62_09560.
Step 2: dADP <=> dATP. ATP + dADP <=> ADP + dATP (R01137, EC 2.7.4.6). Catalysed by nucleoside-diphosphate kinase: GKE62_03175.
Step 3: New starting compound: GDP => dGDP. dGDP + Thioredoxin disulfide + H2O <=> GDP + Thioredoxin (R02019, EC 1.17.4.1). Catalysed by ribonucleoside-diphosphate reductase alpha chain: GKE62_09540; ribonucleoside-diphosphate reductase beta chain: GKE62_09560.
Step 4: dGDP <=> dGTP. ATP + dGDP <=> ADP + dGTP (R01857, EC 2.7.4.6). Catalysed by nucleoside-diphosphate kinase: GKE62_03175.
Step 5: New starting compound: CDP => dCDP. dCDP + Thioredoxin disulfide + H2O <=> Thioredoxin + CDP (R02024, EC 1.17.4.1). Catalysed by ribonucleoside-diphosphate reductase alpha chain: GKE62_09540; ribonucleoside-diphosphate reductase beta chain: GKE62_09560.
Step 6: dCDP => dCTP. ATP + dCDP <=> ADP + dCTP (R02326, EC 2.7.4.6). Catalysed by nucleoside-diphosphate kinase: GKE62_03175.
Step 7: New starting compound: UDP => dUDP. dUDP + Thioredoxin disulfide + H2O <=> Thioredoxin + UDP (R02018, EC 1.17.4.1). Catalysed by ribonucleoside-diphosphate reductase alpha chain: GKE62_09540; ribonucleoside-diphosphate reductase beta chain: GKE62_09560.
Step 8: dUDP => dUTP. ATP + dUDP <=> ADP + dUTP (R02331, EC 2.7.4.6). Catalysed by nucleoside-diphosphate kinase: GKE62_03175.

Reaction sequence 4:
Step 1: 5-Phospho-alpha-D-ribose 1-diphosphate + L-Glutamine => 5-Phosphoribosylamine. 5-Phosphoribosylamine + Diphosphate + L-Glutamate <=> L-Glutamine + 5-Phospho-alpha-D-ribose 1-diphosphate + H2O (R01072, EC 2.4.2.14). Catalysed by amidophosphoribosyltransferase: GKE62_03760.
Step 2: 5-Phosphoribosylamine => 5'-Phosphoribosylglycinamide. ATP + 5-Phosphoribosylamine + Glycine <=> ADP + Orthophosphate + 5'-Phosphoribosylglycinamide (R04144, EC 6.3.4.13). Catalysed by phosphoribosylamine---glycine ligase: purD (GKE62_11615).
Step 3: 5'-Phosphoribosylglycinamide => 5'-Phosphoribosyl-N-formylglycinamide. 10-Formyltetrahydrofolate + 5'-Phosphoribosylglycinamide <=> Tetrahydrofolate + 5'-Phosphoribosyl-N-formylglycinamide (R04325, EC 2.1.2.2). Catalysed by phosphoribosylglycinamide formyltransferase 1: GKE62_03170.
Step 4: 5'-Phosphoribosyl-N-formylglycinamide => 2-(Formamido)-N1-(5'-phosphoribosyl)acetamidine. ATP + 5'-Phosphoribosyl-N-formylglycinamide + L-Glutamine + H2O <=> ADP + Orthophosphate + 2-(Formamido)-N1-(5'-phosphoribosyl)acetamidine + L-Glutamate (R04463, EC 6.3.5.3). Catalysed by phosphoribosylformylglycinamidine synthase subunit PurS: purS (GKE62_03085); phosphoribosylformylglycinamidine synthase subunit PurQ / glutaminase: purQ (GKE62_03090).
Step 5: 2-(Formamido)-N1-(5'-phosphoribosyl)acetamidine => Aminoimidazole ribotide. ATP + 2-(Formamido)-N1-(5'-phosphoribosyl)acetamidine <=> ADP + Orthophosphate + Aminoimidazole ribotide (R04208, EC 6.3.3.1). Catalysed by phosphoribosylformylglycinamidine cyclo-ligase: GKE62_03165.
Step 6: Aminoimidazole ribotide => 5-Carboxyamino-1-(5-phospho-D-ribosyl)imidazole. ATP + Aminoimidazole ribotide + HCO3- <=> ADP + Orthophosphate + 5-Carboxyamino-1-(5-phospho-D-ribosyl)imidazole (R07404, EC 6.3.4.18). Catalysed by 5-(carboxyamino)imidazole ribonucleotide synthase: GKE62_09930.
Step 7: 5-Carboxyamino-1-(5-phospho-D-ribosyl)imidazole <=> 1-(5-Phospho-D-ribosyl)-5-amino-4-imidazolecarboxylate (R07405, EC 5.4.99.18). Catalysed by 5-(carboxyamino)imidazole ribonucleotide mutase: purE (GKE62_09935).
Step 8: 1-(5-Phospho-D-ribosyl)-5-amino-4-imidazolecarboxylate <=> 1-(5'-Phosphoribosyl)-5-amino-4-(N-succinocarboxamide)-imidazole. ATP + 1-(5-Phospho-D-ribosyl)-5-amino-4-imidazolecarboxylate + L-Aspartate <=> ADP + Orthophosphate + 1-(5'-Phosphoribosyl)-5-amino-4-(N-succinocarboxamide)-imidazole (R04591, EC 6.3.2.6). Catalysed by phosphoribosylaminoimidazole-succinocarboxamide synthase: GKE62_03070.
Step 9: 1-(5'-Phosphoribosyl)-5-amino-4-(N-succinocarboxamide)-imidazole <=> 1-(5'-Phosphoribosyl)-5-amino-4-imidazolecarboxamide. 1-(5'-Phosphoribosyl)-5-amino-4-(N-succinocarboxamide)-imidazole <=> Fumarate + 1-(5'-Phosphoribosyl)-5-amino-4-imidazolecarboxamide (R04559, EC 4.3.2.2). Catalysed by adenylosuccinate lyase: GKE62_02650.
Step 10: 1-(5'-Phosphoribosyl)-5-amino-4-imidazolecarboxamide => 1-(5'-Phosphoribosyl)-5-formamido-4-imidazolecarboxamide. 10-Formyltetrahydrofolate + 1-(5'-Phosphoribosyl)-5-amino-4-imidazolecarboxamide <=> Tetrahydrofolate + 1-(5'-Phosphoribosyl)-5-formamido-4-imidazolecarboxamide (R04560, EC 2.1.2.3). Catalysed by phosphoribosylaminoimidazolecarboxamide formyltransferase / IMP cyclohydrolase: purH (GKE62_14250).
Step 11: 1-(5'-Phosphoribosyl)-5-formamido-4-imidazolecarboxamide <=> IMP. IMP + H2O <=> 1-(5'-Phosphoribosyl)-5-formamido-4-imidazolecarboxamide (R01127, EC 3.5.4.10). Catalysed by phosphoribosylaminoimidazolecarboxamide formyltransferase / IMP cyclohydrolase: purH.

Reaction sequence 5 (genes listed for only part of it):
Step 1: AMP => IMP. Reaction R00181.
Step 2: IMP => Inosine. IMP + H2O <=> Inosine + Orthophosphate (R01126, EC 3.1.3.5). Catalysed by 5'/3'-nucleotidase: surE (GKE62_08110).
Step 3: From the substrate of step 1: AMP => Adenosine. AMP + H2O <=> Adenosine + Orthophosphate (R00183, EC 3.1.3.5). Catalysed by 5'/3'-nucleotidase: surE.
Step 4: Adenosine => Inosine. Adenosine + H2O <=> Inosine + Ammonia (R01560, EC 3.5.4.4). Catalysed by purine-nucleoside/S-methyl-5'-thioadenosine phosphorylase / adenosine deaminase: pgeF (GKE62_09985).
Step 5: Inosine <=> Hypoxanthine. Inosine + Orthophosphate <=> Hypoxanthine + alpha-D-Ribose 1-phosphate (R01863, EC 2.4.2.1). Catalysed by purine-nucleoside/S-methyl-5'-thioadenosine phosphorylase / adenosine deaminase: pgeF.
Step 6: Hypoxanthine => Xanthine. Reaction R01768 or R01769.
Step 7: Xanthine => Urate. Reaction R02103 or R02107.

Reaction sequence 6 (genes listed for only part of it):
Step 1: GMP => Guanosine. GMP + H2O <=> Guanosine + Orthophosphate (R01227, EC 3.1.3.5). Catalysed by 5'/3'-nucleotidase: surE.
Step 2: Guanosine <=> Guanine. Guanosine + Orthophosphate <=> Guanine + alpha-D-Ribose 1-phosphate (R02147, EC 2.4.2.1). Catalysed by purine-nucleoside/S-methyl-5'-thioadenosine phosphorylase / adenosine deaminase: pgeF.
Step 3: Guanine => Xanthine. Reaction R01676.
Step 4: Xanthine => Urate. Reaction R02103 or R02107.

Further reactions:
* D-Ribose 5-phosphate => 5-Phospho-alpha-D-ribose 1-diphosphate. ATP + D-Ribose 5-phosphate <=> AMP + 5-Phospho-alpha-D-ribose 1-diphosphate (R01049, EC 2.7.6.1). Catalysed by ribose-phosphate pyrophosphokinase: prs (GKE62_10175).
* 1-(5'-Phosphoribosyl)-5-amino-4-imidazolecarboxamide <=> 5-Amino-4-imidazolecarboxyamide. 1-(5'-Phosphoribosyl)-5-amino-4-imidazolecarboxamide + Diphosphate <=> 5-Amino-4-imidazolecarboxyamide + 5-Phospho-alpha-D-ribose 1-diphosphate (R04378, EC 2.4.2.7). Catalysed by adenine phosphoribosyltransferase: GKE62_10125.
* dAMP <=> dADP. ATP + dAMP <=> ADP + dADP (R01547, EC 2.7.4.3). Catalysed by adenylate kinase: GKE62_06910.
* dAMP <=> Deoxyadenosine. dAMP + H2O <=> Deoxyadenosine + Orthophosphate (R02088, EC 3.1.3.5). Catalysed by 5'/3'-nucleotidase: surE.
* AMP <=> Adenine. AMP + Diphosphate <=> Adenine + 5-Phospho-alpha-D-ribose 1-diphosphate (R00190, EC 2.4.2.7). Catalysed by adenine phosphoribosyltransferase: GKE62_10125.
* Adenosine <=> Adenine. Adenosine + Orthophosphate <=> Adenine + alpha-D-Ribose 1-phosphate (R01561, EC 2.4.2.1). Catalysed by purine-nucleoside/S-methyl-5'-thioadenosine phosphorylase / adenosine deaminase: pgeF.
* Xanthosine 5'-phosphate => Xanthosine. Xanthosine 5'-phosphate + H2O <=> Xanthosine + Orthophosphate (R02719, EC 3.1.3.5). Catalysed by 5'/3'-nucleotidase: surE.
* ATP => 3',5'-Cyclic AMP. ATP <=> 3',5'-Cyclic AMP + Diphosphate (R00089, EC 4.6.1.1). Catalysed by adenylate cyclase: GKE62_01910, GKE62_03970, GKE62_05685, GKE62_09715, GKE62_10890, GKE62_14030, GKE62_16615, GKE62_16780.
* 3',5'-Cyclic AMP => AMP. 3',5'-Cyclic AMP + H2O <=> AMP (R00191, EC 3.1.4.53). Catalysed by 3',5'-cyclic-AMP phosphodiesterase: GKE62_09090.
* dGTP => dGMP. dGTP + H2O <=> dGMP + Diphosphate (R01855, EC 3.6.1.-). Catalysed by XTP/dITP diphosphohydrolase: rdgB (GKE62_00830).
* dGMP <=> Deoxyguanosine. dGMP + H2O <=> Deoxyguanosine + Orthophosphate (R01968, EC 3.1.3.5). Catalysed by 5'/3'-nucleotidase: surE.
* dGMP <=> dGDP. ATP + dGMP <=> ADP + dGDP (R02090, EC 2.7.4.8). Catalysed by guanylate kinase: GKE62_03555.
* N6-Succino-2-amino-2'-deoxyadenylate => dZMP. N6-Succino-2-amino-2'-deoxyadenylate <=> dZMP + Fumarate (R12851, EC 4.3.2.2). Catalysed by adenylosuccinate lyase: GKE62_02650.
* dZMP => dZDP. dZMP + ATP <=> dZDP + ADP (R12852, EC 2.7.4.8). Catalysed by guanylate kinase: GKE62_03555.
* dZDP => dZTP. dZDP + ATP <=> dZTP + ADP (R12853, EC 2.7.4.6). Catalysed by nucleoside-diphosphate kinase: GKE62_03175.
* dGTP => Deoxyguanosine. dGTP + H2O <=> Deoxyguanosine + Triphosphate (R01856, EC 3.1.5.1). Catalysed by dGTPase: GKE62_02085.
* Guanosine 3'-diphosphate 5'-triphosphate <=> Guanosine 3',5'-bis(diphosphate). Guanosine 3'-diphosphate 5'-triphosphate + H2O <=> Guanosine 3',5'-bis(diphosphate) + Orthophosphate (R03409, EC 3.6.1.11, 3.6.1.40). Catalysed by exopolyphosphatase / guanosine-5'-triphosphate,3'-diphosphate pyrophosphatase: GKE62_09615, GKE62_16670.
* GTP => 3',5'-Cyclic GMP. GTP <=> 3',5'-Cyclic GMP + Diphosphate (R00434, EC 4.6.1.1). Catalysed by adenylate cyclase: GKE62_01910, GKE62_03970, GKE62_05685, GKE62_09715, GKE62_10890, GKE62_14030, GKE62_16615, GKE62_16780.
* IDP <=> ITP. ATP + IDP <=> ADP + ITP (R00722, EC 2.7.4.6). Catalysed by nucleoside-diphosphate kinase: GKE62_03175.
* ITP => IMP. ITP + H2O <=> IMP + Diphosphate (R00720, EC 3.6.1.66). Catalysed by XTP/dITP diphosphohydrolase: rdgB.
* ADP-ribose => D-Ribose 5-phosphate. ADP-ribose + H2O <=> AMP + D-Ribose 5-phosphate (R01054, EC 3.6.1.13, 3.6.1.-). Catalysed by ADP-ribose diphosphatase: GKE62_02835.
* XTP => Xanthosine 5'-phosphate. XTP + H2O <=> Xanthosine 5'-phosphate + Diphosphate (R02720, EC 3.6.1.66). Catalysed by XTP/dITP diphosphohydrolase: rdgB.
* dIDP <=> dITP. ATP + dIDP <=> ADP + dITP (R03530, EC 2.7.4.6). Catalysed by nucleoside-diphosphate kinase: GKE62_03175.
* dITP => 2'-Deoxyinosine 5'-phosphate. dITP + H2O <=> 2'-Deoxyinosine 5'-phosphate + Diphosphate (R03531, EC 3.6.1.66). Catalysed by XTP/dITP diphosphohydrolase: rdgB.
* 3'-AMP => Adenosine. 3'-AMP + H2O <=> Adenosine + Orthophosphate (R01562, EC 3.1.3.6). Catalysed by 5'/3'-nucleotidase: surE.
* Guanosine 3'-phosphate => Guanosine. Guanosine 3'-phosphate + H2O <=> Guanosine + Orthophosphate (R02148, EC 3.1.3.6). Catalysed by 5'/3'-nucleotidase: surE.
* Sulfate => Adenylyl sulfate. ATP + Sulfate <=> Diphosphate + Adenylyl sulfate (R00529, EC 2.7.7.4). Catalysed by bifunctional enzyme CysN/CysC: cysN (GKE62_18035); sulfate adenylyltransferase subunit 2: cysD (GKE62_18040).
* Adenylyl sulfate => 3'-Phosphoadenylyl sulfate. ATP + Adenylyl sulfate <=> ADP + 3'-Phosphoadenylyl sulfate (R00509, EC 2.7.1.25). Catalysed by bifunctional enzyme CysN/CysC: cysN.

The pathway described above: Purine metabolism - Novosphingobium sp. Gsoil 351
KEGG pathway nog00230
Class: Metabolism > Nucleotide metabolism

Modules complete in this genome:
* Adenine ribonucleotide biosynthesis, IMP => ADP,ATP (M00049)
* Guanine ribonucleotide biosynthesis, IMP => GDP,GTP (M00050)
* Deoxyribonucleotide biosynthesis, ADP/GDP/CDP/UDP => dATP/dGTP/dCTP/dUTP (M00053)
* PRPP biosynthesis, ribose-5P => PRPP (M00005)
